Quorum sensing - Rickettsia amblyommatis GAT-30V
KEGG pathway ram02024
Organism: Rickettsia amblyommatis GAT-30V (Prokaryotes > Bacteria > Alphaproteobacteria > Rickettsia)
Derived from the reference map by orthology, which does not show that the pathway is active here.
Class: Cellular Processes > Cellular community - prokaryotes

Quorum sensing (QS) is a regulatory system that allows bacteria to share information about cell density and adjust gene expression accordingly. All QS bacteria produce and release chemical signal molecules called autoinducers (AIs) that increase in concentration as a function of cell density. The most commonly studied AIs belong to one of the following three categories: acylated homoserine lactones, also referred to as AI-1, used by Gram-negative bacteria; peptide signals, used by Gram-positive bacteria; and AI-2, used by both Gram-negative and Gram-positive bacteria. QS can be divided into at least 4 steps: production of AIs by the bacterial cell; release of AIs, either actively or passively, into the surrounding environment; recognition of AIs by specific receptors; and leading to changes in gene regulation once they exceed a threshold concentration. The processes controlled by QS include virulence, competence, conjugation, antibiotic production, motility, sporulation, and biofilm formation.

[Genes]
  MCE_04745: preprotein translocase subunit SecA [K03070; EC 7.4.2.8]
  MCE_01370: preprotein translocase subunit SecB [K03071]
  secE (MCE_01515): preprotein translocase subunit SecE [K03073]
  secG (MCE_01320): preprotein translocase subunit SecG [K03075]
  secY (MCE_06485): preprotein translocase subunit SecY [K03076]
  MCE_01740: signal recognition particle subunit SRP54 [K03106; EC 3.6.5.4]
  MCE_07580: fused signal recognition particle receptor [K03110]
  yajC (MCE_04670): preprotein translocase subunit YajC [K03210]
  MCE_01015: YidC/Oxa1 family membrane protein insertase [K03217]
  MCE_03765: outer membrane protein, multidrug efflux system [K18139]
